peptidoglycan maturation (meso-diaminopimelate containing) in an organism or community that the file does not name
Subsystem of B_thetaiotaomicron_VPI5482 (cumbof/muODE), a genome-scale metabolic model of an organism or community that the file does not name. It holds 5 reactions and 2 genes.

1. murein D,D-carboxypeptidase (murein5p5p) (periplasm) (rxn08892_c0), EC 3.4.16.4
   H2O + two linked disacharide pentapeptide murein units (uncrosslinked, middle of chain) <-> D-Alanine + two linked disacharide pentapeptide and tetrapeptide murein units (uncrosslinked, middle of chain)  (cytosol)
   Genes: NC_004663_1_3919 or NC_004663_1_762

2. murein D,D-carboxypeptidase (murein5px4p) (periplasm) (rxn08890_c0), EC 3.4.16.4
   D-Alanine + two disacharide linked murein units, tetrapeptide corsslinked tetrapeptide (A2pm->D-ala) (middle of chain) -> H2O + two disacharide linked murein units, pentapeptide crosslinked tetrapeptide (A2pm->D-ala) (middle of chain)  (cytosol)
   Genes: NC_004663_1_3919 or NC_004663_1_762

3. murein D,D-carboxypeptidase (murein5px4px4p) (periplasm) (rxn08891_c0), EC 3.4.16.4
   D-Alanine + three disacharide linked murein units (tetrapeptide crosslinked tetrapeptide (A2pm->D-ala) & tetrapeptide corsslinked tetrapeptide (A2pm->D-ala)) (middle of chain) -> H2O + three disacharide linked murein units (pentapeptide crosslinked tetrapeptide (A2pm->D-ala) tetrapeptide corsslinked tetrapeptide (A2pm->D-ala)) (middle of chain)  (cytosol)
   Genes: NC_004663_1_3919 or NC_004663_1_762

4. murein D,D-carboxypeptidase (murein5p4p) (periplasm) (rxn08893_c0), EC 3.4.16.4
   H2O + two linked disacharide pentapeptide and tetrapeptide murein units (uncrosslinked, middle of chain) <-> D-Alanine + two linked disacharide tetrapeptide murein units (uncrosslinked, middle of chain)  (cytosol)
   Genes: NC_004663_1_3919 or NC_004663_1_762

5. murein D,D-carboxypeptidase (murein5p3p) (periplasm) (rxn08894_c0), EC 3.4.16.4
   H2O + two linked disacharide pentapeptide and tripeptide murein units (uncrosslinked, middle of chain) <-> D-Alanine + two linked disacharide tetrapeptide and tripeptide murein units (uncrosslinked, middle of chain)  (cytosol)
   Genes: NC_004663_1_3919 or NC_004663_1_762